Pathway: Carbon metabolism - Streptococcus pyogenes MGAS9429 (serotype M12)
KEGG pathway spk01200
Organism: Streptococcus pyogenes MGAS9429 (serotype M12) (Prokaryotes > Bacteria > Bacilli > Streptococcus)
Projected from a reference pathway through KEGG orthologs, so not all of it need apply to this organism.
Class: Pathway map

Carbon metabolism is the most basic aspect of life. This map presents an overall view of central carbon metabolism, where the number of carbons is shown for each compound denoted by a circle, excluding a cofactor (CoA, CoM, THF, or THMPT) that is replaced by an asterisk. The map contains carbon utilization pathways of glycolysis (map00010), pentose phosphate pathway (map00030), and citrate cycle (map00020), and six known carbon fixation pathways (map00710 and map00720) as well as some pathways of methane metabolism (map00680). The six carbon fixation pathways are: (1) reductive pentose phosphate cycle (Calvin cycle) in plants and cyanobacteria that perform oxygenic photosynthesis, (2) reductive citrate cycle in photosynthetic green sulfur bacteria and some chemolithoautotrophs, (3) 3-hydroxypropionate bi-cycle in photosynthetic green nonsulfur bacteria, two variants of 4-hydroxybutyrate pathways in Crenarchaeota called (4) hydroxypropionate-hydroxybutyrate cycle and (5) dicarboxylate-hydroxybutyrate cycle, and (6) reductive acetyl-CoA pathway in methanogenic bacteria.

Glycolysis (Embden-Meyerhof pathway), glucose => pyruvate (module M00001, complete in this genome):
1) alpha-D-Glucose => alpha-D-Glucose 6-phosphate. ATP + alpha-D-Glucose <=> ADP + alpha-D-Glucose 6-phosphate (R01786, EC 2.7.1.2). Catalysed by glucokinase: glcK (MGAS9429_Spy1252).
2) alpha-D-Glucose 6-phosphate <=> D-Fructose 6-phosphate (R13199, EC 5.3.1.9). Catalysed by glucose-6-phosphate isomerase: pgi (MGAS9429_Spy0187).
3) D-Fructose 6-phosphate => D-Fructose 1,6-bisphosphate. ATP + D-Fructose 6-phosphate <=> ADP + D-Fructose 1,6-bisphosphate (R00756, EC 2.7.1.11). Catalysed by 6-phosphofructokinase 1: pfk (MGAS9429_Spy1093).
4) D-Fructose 1,6-bisphosphate <=> Glycerone phosphate + D-Glyceraldehyde 3-phosphate (R01068, EC 4.1.2.13). Catalysed by fructose-bisphosphate aldolase, class II: fba (MGAS9429_Spy1610).
5) Glycerone phosphate <=> D-Glyceraldehyde 3-phosphate. D-Glyceraldehyde 3-phosphate <=> Glycerone phosphate (R01015, EC 5.3.1.1). Catalysed by triosephosphate isomerase (TIM): tpi (MGAS9429_Spy0499).
6) D-Glyceraldehyde 3-phosphate <=> 3-Phospho-D-glyceroyl phosphate. D-Glyceraldehyde 3-phosphate + Orthophosphate + NAD+ <=> 3-Phospho-D-glyceroyl phosphate + NADH + H+ (R01061, EC 1.2.1.12). Catalysed by glyceraldehyde 3-phosphate dehydrogenase (phosphorylating): plr (MGAS9429_Spy0235).
7) 3-Phospho-D-glyceroyl phosphate <=> 3-Phospho-D-glycerate. ATP + 3-Phospho-D-glycerate <=> ADP + 3-Phospho-D-glyceroyl phosphate (R01512, EC 2.7.2.3). Catalysed by phosphoglycerate kinase: pgk (MGAS9429_Spy1604).
8) 3-Phospho-D-glycerate <=> 2-Phospho-D-glycerate. 2-Phospho-D-glycerate <=> 3-Phospho-D-glycerate (R01518, EC 5.4.2.11). Catalysed by 2,3-bisphosphoglycerate-dependent phosphoglycerate mutase: gpmA (MGAS9429_Spy1212).
9) 2-Phospho-D-glycerate <=> Phosphoenolpyruvate. 2-Phospho-D-glycerate <=> Phosphoenolpyruvate + H2O (R00658, EC 4.2.1.11). Catalysed by enolase 1/2/3: eno (MGAS9429_Spy0609).
10) Phosphoenolpyruvate => Pyruvate. ATP + Pyruvate <=> ADP + Phosphoenolpyruvate (R00200, EC 2.7.1.40). Catalysed by pyruvate kinase: pyk (MGAS9429_Spy1092).

Pentose phosphate pathway, non-oxidative phase, fructose-6P => ribose-5P (module M00007, complete in this genome):
1) D-Fructose 6-phosphate + D-Glyceraldehyde 3-phosphate <=> D-Erythrose 4-phosphate + D-Xylulose 5-phosphate (R01067, EC 2.2.1.1). Catalysed by transketolase: tkt (MGAS9429_Spy1373).
2) D-Erythrose 4-phosphate + D-Fructose 6-phosphate <=> Sedoheptulose 7-phosphate + D-Glyceraldehyde 3-phosphate. Sedoheptulose 7-phosphate + D-Glyceraldehyde 3-phosphate <=> D-Erythrose 4-phosphate + D-Fructose 6-phosphate (R08575, EC 2.2.1.2). Catalysed by transaldolase: MGAS9429_Spy1374, MGAS9429_Spy1662, mipB (MGAS9429_Spy1751).
3) Sedoheptulose 7-phosphate + D-Glyceraldehyde 3-phosphate <=> D-Ribose 5-phosphate + D-Xylulose 5-phosphate (R01641, EC 2.2.1.1). Catalysed by transketolase: tkt.
4) D-Xylulose 5-phosphate <=> D-Ribulose 5-phosphate. D-Ribulose 5-phosphate <=> D-Xylulose 5-phosphate (R01529, EC 5.1.3.1). Catalysed by ribulose-phosphate 3-epimerase: rpe (MGAS9429_Spy0226).
5) D-Ribulose 5-phosphate <=> D-Ribose 5-phosphate. D-Ribose 5-phosphate <=> D-Ribulose 5-phosphate (R01056, EC 5.3.1.6). Catalysed by ribose 5-phosphate isomerase A: rpiA (MGAS9429_Spy0751).

Cysteine biosynthesis, serine => cysteine (module M00021, complete in this genome):
1) L-Serine => O-Acetyl-L-serine. L-Serine + Acetyl-CoA <=> O-Acetyl-L-serine + CoA (R00586, EC 2.3.1.30). Catalysed by serine O-acetyltransferase: cysE (MGAS9429_Spy1659).
2) O-Acetyl-L-serine + Hydrogen sulfide => L-Cysteine. O-Acetyl-L-serine + Hydrogen sulfide <=> L-Cysteine + Acetate (R00897, EC 2.5.1.47). Catalysed by cysteine synthase: cysM (MGAS9429_Spy1324).

Phosphate acetyltransferase-acetate kinase pathway, acetyl-CoA => acetate (module M00579, complete in this genome):
1) Acetyl-CoA <=> Acetyl phosphate. Acetyl-CoA + Orthophosphate <=> CoA + Acetyl phosphate (R00230, EC 2.3.1.8). Catalysed by phosphate acetyltransferase: pta (MGAS9429_Spy0969).
2) Acetyl phosphate <=> Acetate. ATP + Acetate <=> ADP + Acetyl phosphate (R00315, EC 2.7.2.1). Catalysed by acetate kinase: ackA (MGAS9429_Spy0095).

Semi-phosphorylative Entner-Doudoroff pathway, gluconate => glycerate-3P (module M00308, partly present):
1) D-Gluconic acid => 2-Dehydro-3-deoxy-D-gluconate. Reaction R01538. No gene is listed for this step.
2) 2-Dehydro-3-deoxy-D-gluconate => 2-Dehydro-3-deoxy-6-phospho-D-gluconate. ATP + 2-Dehydro-3-deoxy-D-gluconate <=> ADP + 2-Dehydro-3-deoxy-6-phospho-D-gluconate (R01541, EC 2.7.1.45). Catalysed by 2-dehydro-3-deoxygluconokinase: MGAS9429_Spy0517.
3) 2-Dehydro-3-deoxy-6-phospho-D-gluconate <=> D-Glyceraldehyde 3-phosphate + Pyruvate (R05605, EC 4.1.2.14). Catalysed by 2-dehydro-3-deoxyphosphogluconate aldolase / (4S)-4-hydroxy-2-oxoglutarate aldolase: kgdA (MGAS9429_Spy0518).
4) D-Glyceraldehyde 3-phosphate <=> 3-Phospho-D-glyceroyl phosphate. Reaction R01061 (plr), as in step 6 of module M00001.
5) 3-Phospho-D-glyceroyl phosphate <=> 3-Phospho-D-glycerate. Reaction R01512 (pgk), as in step 7 of module M00001.

Further reactions:
* Acetyl-CoA => Malonyl-CoA. ATP + Acetyl-CoA + HCO3- <=> ADP + Orthophosphate + Malonyl-CoA (R00742, EC 6.4.1.2). Catalysed by acetyl-CoA carboxylase, biotin carboxylase subunit: accC (MGAS9429_Spy1488); acetyl-CoA carboxylase carboxyl transferase subunit alpha: accD (MGAS9429_Spy1486); acetyl-CoA carboxylase carboxyl transferase subunit beta: accA (MGAS9429_Spy1487); acetyl-CoA carboxylase biotin carboxyl carrier protein: accB (MGAS9429_Spy1490).
* Acetoacetyl-CoA <=> Acetyl-CoA. 2 Acetyl-CoA <=> CoA + Acetoacetyl-CoA (R00238, EC 2.3.1.9). Catalysed by acetyl-CoA C-acetyltransferase: MGAS9429_Spy0121, MGAS9429_Spy0431, atoB (MGAS9429_Spy1339).
* Phosphoenolpyruvate => Oxaloacetate. Orthophosphate + Oxaloacetate <=> H2O + Phosphoenolpyruvate + CO2 (R00345, EC 4.1.1.31). Catalysed by phosphoenolpyruvate carboxylase: ppc (MGAS9429_Spy0495).
* D-Erythrose 4-phosphate + Glycerone phosphate => Sedoheptulose 1,7-bisphosphate. Sedoheptulose 1,7-bisphosphate <=> Glycerone phosphate + D-Erythrose 4-phosphate (R01829, EC 4.1.2.13). Catalysed by fructose-bisphosphate aldolase, class II: fba.
* Glycine => L-Serine. 5,10-Methylenetetrahydrofolate + Glycine + H2O <=> Tetrahydrofolate + L-Serine (R00945, EC 2.1.2.1). Catalysed by glycine hydroxymethyltransferase: glyA (MGAS9429_Spy0984).
* Glycine => Ammonia. Glycine + Tetrahydrofolate + NAD+ <=> 5,10-Methylenetetrahydrofolate + Ammonia + CO2 + NADH + H+ (R01221, EC 1.4.1.27). Catalysed by dihydrolipoyl dehydrogenase: acoL (MGAS9429_Spy0869).
* (S)-Malate <=> Pyruvate. (S)-Malate + NAD+ <=> Pyruvate + CO2 + NADH + H+ (R00214, EC 1.1.1.38). Catalysed by malate dehydrogenase (oxaloacetate-decarboxylating): MGAS9429_Spy0952.
* Formate + Tetrahydrofolate => 10-Formyltetrahydrofolate. Tetrahydrofolate + Formate + ATP <=> ADP + Orthophosphate + 10-Formyltetrahydrofolate (R00943, EC 6.3.4.3). Catalysed by formate--tetrahydrofolate ligase: fhs1 (MGAS9429_Spy1030), fhs2 (MGAS9429_Spy1785).
* 10-Formyltetrahydrofolate => 5,10-Methenyltetrahydrofolate. 5,10-Methenyltetrahydrofolate + H2O <=> 10-Formyltetrahydrofolate + H+ (R01655, EC 3.5.4.9). Catalysed by methylenetetrahydrofolate dehydrogenase (NADP+) / methenyltetrahydrofolate cyclohydrolase: folD (MGAS9429_Spy1228); methenyltetrahydrofolate cyclohydrolase: MGAS9429_Spy1784.
* 5,10-Methenyltetrahydrofolate => 5,10-Methylenetetrahydrofolate. 5,10-Methylenetetrahydrofolate + NADP+ <=> 5,10-Methenyltetrahydrofolate + NADPH (R01220, EC 1.5.1.5). Catalysed by methylenetetrahydrofolate dehydrogenase (NADP+) / methenyltetrahydrofolate cyclohydrolase: folD.
* Dihydrolipoylprotein => Lipoylprotein. Dihydrolipoylprotein + NAD+ <=> Lipoylprotein + NADH + H+ (R03815, EC 1.8.1.4). Catalysed by dihydrolipoyl dehydrogenase: acoL.
* D-Ribose 5-phosphate <=> 5-Phospho-alpha-D-ribose 1-diphosphate. ATP + D-Ribose 5-phosphate <=> AMP + 5-Phospho-alpha-D-ribose 1-diphosphate (R01049, EC 2.7.6.1). Catalysed by ribose-phosphate pyrophosphokinase: prsA2 (MGAS9429_Spy0018), MGAS9429_Spy0964.
* Pyruvate => Acetyl-CoA. Pyruvate + CoA + NAD+ <=> Acetyl-CoA + CO2 + NADH + H+ (R00209, EC 1.2.1.104). Catalysed by pyruvate dehydrogenase E1 component subunit alpha: acoA (MGAS9429_Spy0865); pyruvate dehydrogenase E1 component subunit beta: acoB (MGAS9429_Spy0866); dihydrolipoyl dehydrogenase: acoL; pyruvate dehydrogenase E2 component (dihydrolipoyllysine-residue acetyltransferase): acoC (MGAS9429_Spy0867).
* D-Glyceraldehyde 3-phosphate => 3-Phospho-D-glycerate. D-Glyceraldehyde 3-phosphate + NADP+ + H2O <=> 3-Phospho-D-glycerate + NADPH + H+ (R01058, EC 1.2.1.9). Catalysed by glyceraldehyde-3-phosphate dehydrogenase (NADP+): gapN (MGAS9429_Spy1166).
* 2-Oxoglutarate => Succinyl-CoA. 2-Oxoglutarate + CoA + NAD+ <=> Succinyl-CoA + CO2 + NADH + H+ (R08549, EC 1.2.1.105). Catalysed by dihydrolipoyl dehydrogenase: acoL.
* alpha-D-Glucose 6-phosphate <=> beta-D-Fructose 6-phosphate (R02740, EC 5.3.1.9). Catalysed by glucose-6-phosphate isomerase: pgi.
* L-Serine => Ammonia + Pyruvate. L-Serine <=> Pyruvate + Ammonia (R00220, EC 4.3.1.17). Catalysed by L-serine dehydratase: sdhB (MGAS9429_Spy1852), sdhA (MGAS9429_Spy1853).
* Ammonia => Carbamoyl phosphate. ATP + Ammonia + HCO3- <=> ADP + Carbamoyl phosphate + H2O (R00150, EC 2.7.2.2). Catalysed by carbamate kinase: arcC (MGAS9429_Spy1264).

Modules complete in this genome:
* Cysteine biosynthesis, serine => cysteine (M00021)
* Glycolysis, core module involving three-carbon compounds (M00002)
* PRPP biosynthesis, ribose-5P => PRPP (M00005)
* Glycolysis (Embden-Meyerhof pathway), glucose => pyruvate (M00001)
* Pentose phosphate pathway, non-oxidative phase, fructose-6P => ribose-5P (M00007)
* Phosphate acetyltransferase-acetate kinase pathway, acetyl-CoA => acetate (M00579)
* Pyruvate oxidation, pyruvate => acetyl-CoA (M00307)
